Fatty acid oxidation in an organism or community that the file does not name
Subsystem of Tepidimicrobiaceae_MAG_05_testmultiplegenomes (TheMEMOLab/SalmonMicrobialGenomeAtlas_SMGA), a genome-scale metabolic model of an organism or community that the file does not name. It holds 3 reactions and 4 genes.

- Acetyl-CoA + ATP + Bicarbonate → ADP + H+ + Malonyl-CoA + phosphate in the cytosol. Acetyl Coenzyme A Carboxylase (EC 6.4.1.2), encoded by Tepidimicrobiaceae_MAG_05__testmultiplegenomes.RAST.CDS.680 or Tepidimicrobiaceae_MAG_05__testmultiplegenomes.RAST.CDS.680.
- acyl carrier protein + Malonyl-CoA ⇌ CoA + Malonyl-[acyl-carrier protein] in the cytosol. Malonyl Coenzyme A-Acp Transacylase (EC 2.3.1.-, 2.3.1.0, 2.3.1.39), encoded by (Tepidimicrobiaceae_MAG_05__testmultiplegenomes.RAST.CDS.652 or Tepidimicrobiaceae_MAG_05__testmultiplegenomes.RAST.CDS.1497) or Tepidimicrobiaceae_MAG_05__testmultiplegenomes.RAST.CDS.650.
- acyl carrier protein + Acetyl-CoA ⇌ Acetyl-ACP + CoA in the cytosol. Acetyl Coenzyme A Acp Transacylase (EC 2.3.1.-, 2.3.1.179, 2.3.1.180), encoded by Tepidimicrobiaceae_MAG_05__testmultiplegenomes.RAST.CDS.652 or Tepidimicrobiaceae_MAG_05__testmultiplegenomes.RAST.CDS.1497.